Pathway: DNA replication - Staphylococcus xylosus HKUOPL8
KEGG pathway sxy03030
Organism: Staphylococcus xylosus HKUOPL8 (Prokaryotes > Bacteria > Bacilli > Staphylococcus)
Genes are placed on KEGG's reference pathway by orthology. The organism may not use every step.
Class: Genetic Information Processing > Replication and repair

Genes
* BE24_05540: DNA polymerase III subunit epsilon [K02342; EC 2.7.7.7]
* BE24_07385: DNA polymerase III subunit epsilon [K02342; EC 2.7.7.7]
* BE24_06150: DNA polymerase III subunit alpha [K02337; EC 2.7.7.7]
* polC (BE24_03595): DNA polymerase III PolC [K03763; EC 2.7.7.7]
* BE24_13735: DNA polymerase III subunit gamma/tau [K02343; EC 2.7.7.7]
* BE24_07175: DNA polymerase III subunit delta' [K02341; EC 2.7.7.7]
* BE24_05615: DNA polymerase III subunit delta [K02340; EC 2.7.7.7]
* BE24_12475: DNA polymerase III subunit beta [K02338; EC 2.7.7.7]
* BE24_12405: DNA helicase [K02314; EC 5.6.2.3]
* BE24_05150: DNA primase [K02316; EC 2.7.7.101]
* BE24_07955: single-stranded DNA-binding protein [K03111]
* BE24_13040: single-stranded DNA-binding protein [K03111]
* BE24_04575: ribonuclease H [K03469; EC 3.1.26.4]
* BE24_03505: ribonuclease HII [K03470; EC 3.1.26.4]
* BE24_02995: ribonuclease HIII [K03471; EC 3.1.26.4]
* BE24_06090: DNA polymerase I [K02335; EC 2.7.7.7]
* ligA (BE24_07435): NAD-dependent DNA ligase LigA [K01972; EC 6.5.1.2]
